Glycerophospholipid metabolism - Chlamydia trachomatis E/11023
KEGG pathway ctg00564
Organism: Chlamydia trachomatis E/11023 (Prokaryotes > Bacteria > Chlamydiota > Chlamydia)
Projected from a reference pathway through KEGG orthologs, so not all of it need apply to this organism.
Class: Metabolism > Lipid metabolism

Phosphatidylethanolamine (PE) biosynthesis, PA => PS => PE (module M00093, complete in this genome)
(1) Phosphatidate => CDP-diacylglycerol. CTP + Phosphatidate <=> Diphosphate + CDP-diacylglycerol (R01799, EC 2.7.7.41). Catalysed by phosphatidate cytidylyltransferase: E11023_02370.
(2) CDP-diacylglycerol => Phosphatidylserine. CDP-diacylglycerol + L-Serine <=> CMP + Phosphatidylserine (R01800, EC 2.7.8.8). Catalysed by CDP-diacylglycerol---serine O-phosphatidyltransferase: E11023_04395.
(3) Phosphatidylserine => Phosphatidylethanolamine. Phosphatidylserine <=> Phosphatidylethanolamine + CO2 (R02055, EC 4.1.1.65). Catalysed by phosphatidylserine decarboxylase: E11023_03685.

Further reactions
* sn-Glycerol 3-phosphate <=> Glycerone phosphate. sn-Glycerol 3-phosphate + NAD+ <=> Glycerone phosphate + NADH + H+ (R00842, EC 1.1.1.94). Catalysed by glycerol-3-phosphate dehydrogenase (NAD(P)+): gpsA (E11023_03765).
* 1-Acyl-sn-glycerol 3-phosphate => Phosphatidate. Phosphatidate + CoA <=> 1-Acyl-sn-glycerol 3-phosphate + Acyl-CoA (R02241, EC 2.3.1.51). Catalysed by 1-acyl-sn-glycerol-3-phosphate acyltransferase: E11023_02380, E11023_04100.
* sn-Glycerol 3-phosphate <=> Glycerone phosphate. sn-Glycerol 3-phosphate + NADP+ <=> Glycerone phosphate + NADPH + H+ (R00844, EC 1.1.1.94). Catalysed by glycerol-3-phosphate dehydrogenase (NAD(P)+): gpsA.
* sn-Glycerol 3-phosphate => 1-Acyl-sn-glycerol 3-phosphate. sn-Glycerol 3-phosphate + Acyl-CoA <=> 1-Acyl-sn-glycerol 3-phosphate + CoA (R00851, EC 2.3.1.15). Catalysed by glycerol-3-phosphate O-acyltransferase: E11023_04285.
* CDP-diacylglycerol => Phosphatidylglycerophosphate. CDP-diacylglycerol + sn-Glycerol 3-phosphate <=> CMP + Phosphatidylglycerophosphate (R01801, EC 2.7.8.5). Catalysed by CDP-diacylglycerol---glycerol-3-phosphate 3-phosphatidyltransferase: E11023_02615, E11023_04225.

Modules complete in this genome
* Phosphatidylethanolamine (PE) biosynthesis, PA => PS => PE (M00093)
